One subsystem of bin1 (pavan-kumar-s/community_modelling), a genome-scale metabolic model of an organism or community that the file does not name: 6 reactions and 6 genes.

- UDP-N-acetylglucosamine + HMA => UDP-3-O-(beta-hydroxymyristoyl)-N-acetylglucosamine + ACP in the cytosol. (R)-3-Hydroxytetradecanoly-[acyl-carrier-protein]:UDP-N-acetyl-glucosamine 3-O-(3-hydroxytetradecanoyl)transferase (EC 2.3.1.129), encoded by NODE_5_361729_362514.
- H2O + UDP-3-O-(beta-hydroxymyristoyl)-N-acetylglucosamine <=> Acetate + UDP-3-O-(beta-hydroxymyristoyl)-D-glucosamine in the cytosol. UDP-3-O-[(3R)-3-hydroxymyristoyl]-N-acetylglucosamine amidohydrolase (EC 3.5.1.108), encoded by NODE_5_266352_267263.
- UDP-3-O-(beta-hydroxymyristoyl)-D-glucosamine + HMA => H+ + UDP-2,3-bis(3-hydroxytetradecanoyl)glucosamine + ACP in the cytosol. (3R)-3-hydroxymyristoyl-[acyl-carrier protein]:UDP-3-O-[(3R)-3-hydroxymyristoyl]-alpha-D-glucosamine N-acetyltransferase (EC 2.3.1.191), encoded by NODE_5_360143_361147.
- H2O + UDP-2,3-bis(3-hydroxytetradecanoyl)glucosamine => 2 H+ + UMP + Lipid X in the cytosol. UDP-2,3-bis[(3R)-3-hydroxymyristoyl]-alpha-D-glucosamine 2,3-bis[(3R)-3-hydroxymyristoyl]-beta-D-glucosaminyl 1-phosphate phosphohydrolase (EC 3.6.1.54), encoded by NODE_3_267147_266428.
- UDP-2,3-bis(3-hydroxytetradecanoyl)glucosamine + Lipid X <=> UDP + Lipid A disaccharide in the cytosol. UDP-2,3-bis(3-hydroxytetradecanoyl)glucosamine:2,3-bis-(3-hydroxytetradecanoyl)-alpha-D-glucosaminyl-1-phosphate 2,3-bis(3-hydroxytetradecanoyl)-glucosaminyltransferase (EC 2.4.1.182), encoded by NODE_5_362514_363611.
- ATP + Lipid A disaccharide => H+ + ADP + Lipid IV(A) in the cytosol. ATP:2,3,2',3'-tetrakis(3-hydroxytetradecanoyl)-D-glucosaminyl-beta-D-1,6-glucosaminyl-alpha-phosphate 4-O'-phosphotransferase (EC 2.7.1.130), encoded by NODE_12_202011_202904.

Genes: NODE_3_267147_266428, NODE_5_266352_267263, NODE_5_362514_363611, NODE_12_202011_202904, NODE_5_360143_361147, NODE_5_361729_362514

Subsystem: lipid IVA biosynthesis